Rhodosporidium toruloides-GEM_v1.3.0 (SysBioChalmers/MESBcourse): Oxidative phosphorylation
Organism: Rhodotorula toruloides NP11
14 reactions and 23 genes.
The model file names no subsystems; reactions are grouped by the subsystem or pathway that their identifiers have in BiGG, VMH, KEGG or MetaCyc, so a group may be only a fragment of its pathway.

1. ATP synthase (r_0226), EC 3.6.3.14
   ADP [mitochondrion] + 3 H+ [cytoplasm] + phosphate [mitochondrion] -> ATP [mitochondrion] + 2 H+ [mitochondrion] + H2O [mitochondrion]
   Rhea 13065;24440; KEGG R00086; MetaNetX MNXR96131;MNXR102870;MNXR123954;MNXR126199;MNXR132719;MNXR132720
   Note: Modeling reaction required for intercellular transport, gene unknown

2. ATPase, cytosolic (r_0227), EC 3.6.1.5, 3.6.3.6
   0.0320856 prot_M7WZ93 [cytoplasm] + ATP [cytoplasm] + H2O [cytoplasm] -> ADP [cytoplasm] + H+ [extracellular] + phosphate [cytoplasm]
   Genes: RHTO_00390
   Rhea 13065;24440; KEGG R00086; MetaNetX MNXR96131;MNXR102870;MNXR126199
   Note: Included by getModelFromHomology

3. Heme O synthase (r_0531), EC 2.5.1.-
   21.4192 prot_M7WGF6 [cytoplasm] + farnesyl diphosphate [mitochondrion] + ferroheme b [mitochondrion] + H2O [mitochondrion] -> diphosphate [mitochondrion] + heme o [mitochondrion]
   Genes: RHTO_04291
   Rhea 28070; MetaNetX MNXR100596
   Note: Included by getModelFromHomology

4. inorganic diphosphatase (r_0568), EC 3.6.1.1
   0.00141954 prot_M7XPE3 + diphosphate + H2O -> H+ + 2 phosphate  (cytoplasm)
   Genes: RHTO_00177
   Rhea 24576; KEGG R00004; MetaNetX MNXR100808
   Note: Included by getModelFromHomology

5. inorganic diphosphatase (r_0569), EC 3.6.1.1
   0.00141954 prot_M7XPE3 [cytoplasm] + diphosphate [mitochondrion] + H2O [mitochondrion] -> H+ [mitochondrion] + 2 phosphate [mitochondrion]
   Genes: RHTO_00177
   Rhea 24576; KEGG R00004; MetaNetX MNXR100808
   Note: Included by getModelFromHomology

6. V-ATPase, Golgi (r_1085), EC 3.1.-.-, 3.6.3.14
   ATP [cytoplasm] + H+ [cytoplasm] + H2O [cytoplasm] -> ADP [cytoplasm] + 2 H+ [Golgi] + phosphate [cytoplasm]
   Rhea 13065;24440; KEGG R00086; MetaNetX MNXR96131;MNXR102870;MNXR123954;MNXR126199;MNXR132719;MNXR132720
   Note: Modeling reaction required for intercellular transport, gene unknown

7. V-ATPase, vacuole (r_1086), EC 3.1.-.-, 3.6.3.14
   ATP [cytoplasm] + H+ [cytoplasm] + H2O [cytoplasm] -> ADP [cytoplasm] + 2 H+ [vacuole] + phosphate [cytoplasm]
   Rhea 13065;24440; KEGG R00086; MetaNetX MNXR96131;MNXR102870;MNXR123954;MNXR126199;MNXR132719;MNXR132720
   Note: Modeling reaction required for intercellular transport, gene unknown

8. NADH dehydrogenase (complex I) (t_0001), EC 1.6.5.3
   1.8546 prot_M7WNN8 [cytoplasm] + 0.903738 prot_M7XEY0 [cytoplasm] + 0.544176 prot_M7XUQ1 [cytoplasm] + 5 H+ [mitochondrion] + NADH [mitochondrion] + ubiquinone-6 [mitochondrion] -> 4 H+ [cytoplasm] + NAD [mitochondrion] + ubiquinol-6 [mitochondrion]
   Genes: RHTO_00906 and RHTO_00668 and RHTO_07027
   MetaNetX MNXR101868;MNXR101869

9. acetyl-CoA ACP transacylase (r_0099)
   0.185439 prot_M7XEQ0 [cytoplasm] + acetyl-CoA [mitochondrion] + ACP1 [mitochondrion] -> acetyl-ACP [mitochondrion] + CoA [mitochondrion]
   Genes: RHTO_01048
   KEGG R01624; MetaNetX MNXR95376
   Note: Included by getModelFromHomology

10. acetyl-CoA ACP transacylase (reversible) (r_0099_REV)
   0.130658 prot_M7XEQ0 [cytoplasm] + acetyl-ACP [mitochondrion] + CoA [mitochondrion] -> acetyl-CoA [mitochondrion] + ACP1 [mitochondrion]
   Genes: RHTO_01048
   KEGG R01624; MetaNetX MNXR95376
   Note: Included by getModelFromHomology

11. ferrocytochrome-c:oxygen oxidoreductase (r_0438), EC 1.9.3.1
   ferrocytochrome c [mitochondrion] + 1.266 H+ [mitochondrion] + 0.25 oxygen [mitochondrion] -> ferricytochrome c [mitochondrion] + 0.633 H+ [cytoplasm] + 0.5 H2O [mitochondrion]
   Genes: COX1 and COX2 and COX3 and RHTO_00755 and RHTO_05208 and RHTO_04577 and RHTO_01605 and RHTO_03666 and RHTO_01854 and RHTO_06415 and RHTO_06298 and RHTO_04910
   KEGG R00081; MetaNetX MNXR138955
   Note: Identified from homology, manual curation

12. ubiquinol:ferricytochrome c reductase (r_0439), EC 1.10.2.2
   2 ferricytochrome c [mitochondrion] + 1.266 H+ [mitochondrion] + ubiquinol-6 [mitochondrion] -> 2 ferrocytochrome c [mitochondrion] + 2.532 H+ [cytoplasm] + ubiquinone-6 [mitochondrion]
   Note: Modeling reaction required for intercellular transport, gene unknown

13. succinate dehydrogenase (ubiquinone-6) (r_1021), EC 1.3.5.1
   0.0747372 prot_M7X560 [cytoplasm] + 0.0198771 prot_M7X6W8 [cytoplasm] + 0.018735 prot_M7XF32 [cytoplasm] + 0.0318269 prot_M7XJJ4 [cytoplasm] + succinate [mitochondrion] + ubiquinone-6 [mitochondrion] -> fumarate [mitochondrion] + ubiquinol-6 [mitochondrion]
   Genes: RHTO_00723 and RHTO_05714 and RHTO_00534 and RHTO_06068
   MetaNetX MNXR104627
   Note: Included by getModelFromHomology

14. succinate dehydrogenase (ubiquinone-6) (reversible) (r_1021_REV), EC 1.3.5.1
   0.244116 prot_M7X560 [cytoplasm] + 0.0649253 prot_M7X6W8 [cytoplasm] + 0.0611949 prot_M7XF32 [cytoplasm] + 0.103957 prot_M7XJJ4 [cytoplasm] + fumarate [mitochondrion] + ubiquinol-6 [mitochondrion] -> succinate [mitochondrion] + ubiquinone-6 [mitochondrion]
   Genes: RHTO_00723 and RHTO_05714 and RHTO_00534 and RHTO_06068
   MetaNetX MNXR104627
   Note: Included by getModelFromHomology

Genes: RHTO_01048, RHTO_00390, COX1, COX2, COX3, RHTO_00755, RHTO_05208, RHTO_04577, RHTO_01605, RHTO_03666, RHTO_01854, RHTO_06415, RHTO_06298, RHTO_04910, RHTO_04291, RHTO_00177, RHTO_00723, RHTO_05714, RHTO_00534, RHTO_06068, RHTO_00906, RHTO_00668, RHTO_07027